Benzoate degradation in Enterobacter aerogenes KCTC 2190
Subsystem of AGORA2 Enterobacter aerogenes KCTC 2190, a genome-scale metabolic model of Enterobacter aerogenes KCTC 2190, version 2.01. It holds 12 reactions and 13 genes.

- Muconolactone ⇌ 5-Oxo-4,5-dihydrofuran-2-acetate in the cytosol. 2-Oxo-2,5-dihydrofuran-5-acetate delta3-delat2-isomerase (EC 5.3.3.4), encoded by g.55.peg.3320.
- 5-Oxo-4,5-dihydrofuran-2-acetate + H2O → 3-Oxoadipate + H+ in the cytosol. 3-oxoadipate enol-lactone hydrolase (EC 3.1.1.24), encoded by g.55.peg.2232.
- 2-Hydroxymuconate ⇌ 4-Oxalocrotonate in the cytosol. 4-oxalocrotonate tautomerase (EC 5.3.2.6), encoded by g.55.peg.3108.
- Protocatechuate + O2 → 3-Carboxy-cis,cis-muconate + 2 H+ in the cytosol. protocatechuate 3,4-dioxygenase (EC 1.13.11.3), encoded by g.55.peg.3249 or g.55.peg.3438.
- 2-Carboxy-2,5-dihydro-5-oxofuran-2-acetate ⇌ 3-Carboxy-cis,cis-muconate + H+ in the cytosol. 2-Carboxy-2,5-dihydro-5-oxofuran-2-acetate lyase (decyclizing) (EC 5.5.1.2), encoded by g.55.peg.2101.
- CoA + 3-Oxoadipyl-CoA → Acetyl-CoA + Succinyl-CoA in the cytosol. 3-oxoadipyl-CoA thiolase (EC 2.3.1.174), no gene assigned.
- benzoate + H+ + NADH + O2 → cis-1,2-dihydroxycyclohexa-3,5-diene-1-carboxylate + NAD+ in the cytosol. benzoate 1,2-dioxygenase (EC 1.14.12.10), encoded by g.55.peg.3903 or g.55.peg.3563.
- cis-1,2-dihydroxycyclohexa-3,5-diene-1-carboxylate + NAD+ → Catechol + CO2 + H+ + NADH in the cytosol. 1,2-dihydrodihydroxybenzoate dehydrogenase (EC 1.3.1.25), encoded by g.55.peg.3184.
- Catechol + O2 → cis,cis-Muconate + H+ in the cytosol. catechol 1,2-dioxygenase (EC 1.13.11.1), encoded by g.55.peg.3543 or g.55.peg.3543.
- cis,cis-Muconate + H+ ⇌ mucolactone in the cytosol. muconate cycloisomerase (EC 5.5.1.1), encoded by g.55.peg.3408.
- benzoate + H+ + NADPH + O2 → cis-1,2-dihydroxycyclohexa-3,5-diene-1-carboxylate + NADP+ in the cytosol. Benzoate 1,2-dioxygenase, NADP (EC 1.14.12.10), encoded by g.55.peg.3903 or g.55.peg.3563.
- 2-Carboxy-2,5-dihydro-5-oxofuran-2-acetate + H+ → 5-Oxo-4,5-dihydrofuran-2-acetate + CO2 in the cytosol. 4-carboxymuconolactone decarboxylase (EC 4.1.1.44), encoded by g.55.peg.3421 or g.55.peg.2803.

Genes: g.55.peg.3320, g.55.peg.3108, g.55.peg.3249, g.55.peg.3438, g.55.peg.3903, g.55.peg.3563, g.55.peg.3184, g.55.peg.3543, g.55.peg.3421, g.55.peg.2803, g.55.peg.3408, g.55.peg.2232, g.55.peg.2101